A KEGG organism pathway
Organism: Brevundimonas staleyi (Prokaryotes > Bacteria > Alphaproteobacteria > Brevundimonas) (part 2 of 2)
Projected from a reference pathway through KEGG orthologs, so not all of it need apply to this organism.

[Further reactions]
* Porphobilinogen <=> Hydroxymethylbilane. 4 Porphobilinogen + H2O <=> Hydroxymethylbilane + 4 Ammonia (R00084, EC 2.5.1.61). Catalysed by hydroxymethylbilane synthase: hemC (ACETK8_02355).
* Hydroxymethylbilane <=> Uroporphyrinogen III. Hydroxymethylbilane <=> Uroporphyrinogen III + H2O (R03165, EC 4.2.1.75). Catalysed by uroporphyrinogen-III synthase: ACETK8_02350.
* Uroporphyrinogen III <=> Precorrin 2. 2 S-Adenosyl-L-methionine + Uroporphyrinogen III <=> 2 S-Adenosyl-L-homocysteine + Precorrin 2 (R03194, EC 2.1.1.107). Catalysed by uroporphyrin-III C-methyltransferase / precorrin-2 dehydrogenase / sirohydrochlorin ferrochelatase: cysG (ACETK8_14520).
* Precorrin 2 <=> Sirohydrochlorin. Precorrin 2 + NAD+ <=> Sirohydrochlorin + NADH + H+ (R03947, EC 1.3.1.76). Catalysed by uroporphyrin-III C-methyltransferase / precorrin-2 dehydrogenase / sirohydrochlorin ferrochelatase: cysG.
* Isocitrate <=> Glyoxylate. Isocitrate <=> Succinate + Glyoxylate (R00479, EC 4.1.3.1). Catalysed by isocitrate/methylisocitrate lyase: aceA (ACETK8_09105).
* 3-Phospho-D-glycerate <=> 3-Phosphonooxypyruvate. 3-Phospho-D-glycerate + NAD+ <=> 3-Phosphonooxypyruvate + NADH + H+ (R01513, EC 1.1.1.95). Catalysed by D-3-phosphoglycerate dehydrogenase / 2-oxoglutarate reductase: ACETK8_07375, serA (ACETK8_09175).
* D-Ribose 5-phosphate <=> 5-Phospho-alpha-D-ribose 1-diphosphate. ATP + D-Ribose 5-phosphate <=> AMP + 5-Phospho-alpha-D-ribose 1-diphosphate (R01049, EC 2.7.6.1). Catalysed by ribose-phosphate pyrophosphokinase: ACETK8_07000.
* D-Lysine <=> 6-Amino-2-oxohexanoate. D-Lysine + 2-Oxo acid <=> 6-Amino-2-oxohexanoate + D-Amino acid (R02851, EC 2.6.1.21). Catalysed by D-alanine transaminase: ACETK8_11275.
* L-Serine <=> O-Acetyl-L-serine. L-Serine + Acetyl-CoA <=> O-Acetyl-L-serine + CoA (R00586, EC 2.3.1.30). Catalysed by serine O-acetyltransferase: cysE (ACETK8_13635).
* L-Serine <=> 5,10-Methylenetetrahydromethanopterin. L-Serine + 5,6,7,8-Tetrahydromethanopterin <=> 5,10-Methylenetetrahydromethanopterin + Glycine + H2O (R09099, EC 2.1.2.1). Catalysed by glycine hydroxymethyltransferase: glyA.
* 2-Phospho-D-glycerate <=> 3-Phospho-D-glycerate (R01518, EC 5.4.2.11). Catalysed by 2,3-bisphosphoglycerate-dependent phosphoglycerate mutase: gpmA (ACETK8_01855).
* alpha-D-Glucose 6-phosphate <=> beta-D-Fructose 6-phosphate (R02740, EC 5.3.1.9). Catalysed by glucose-6-phosphate isomerase: pgi.
* Homogentisate <=> 4-Maleylacetoacetate. Homogentisate + Oxygen <=> 4-Maleylacetoacetate (R02519, EC 1.13.11.5). Catalysed by homogentisate 1,2-dioxygenase: hmgA (ACETK8_05140).
* 4-Maleylacetoacetate <=> 4-Fumarylacetoacetate (R03181, EC 5.2.1.2). Catalysed by maleylacetoacetate isomerase: maiA (ACETK8_15055).
* 2,5-Dihydroxybenzoate <=> Maleylpyruvate. 2,5-Dihydroxybenzoate + Oxygen <=> Maleylpyruvate (R02656, EC 1.13.11.4). Catalysed by gentisate 1,2-dioxygenase: gtdA (ACETK8_15070).
* Maleylpyruvate <=> 3-Fumarylpyruvate (R03868, EC 5.2.1.4). Catalysed by maleylpyruvate isomerase: maiA (ACETK8_01430).
* 3-Fumarylpyruvate <=> Fumarate + Pyruvate. 3-Fumarylpyruvate + H2O <=> Fumarate + Pyruvate (R01085, EC 3.7.1.20). Catalysed by fumarylpyruvate hydrolase: ACETK8_01435, ACETK8_15065.
* 4-Hydroxybenzoate <=> Phenol. 4-Hydroxybenzoate <=> Phenol + CO2 (R01238, EC 4.1.1.61). Catalysed by flavin prenyltransferase: ACETK8_09235.
* S-(Hydroxymethyl)glutathione <=> S-Formylglutathione. S-(Hydroxymethyl)glutathione + NAD+ <=> S-Formylglutathione + NADH + H+ (R06983, EC 1.1.1.284). Catalysed by S-(hydroxymethyl)glutathione dehydrogenase / alcohol dehydrogenase: ACETK8_18030.
* S-Formylglutathione <=> Formate. S-Formylglutathione + H2O <=> Formate + Glutathione (R00527, EC 3.1.2.12). Catalysed by S-formylglutathione hydrolase: fghA (ACETK8_18015).
* 2-Dehydro-3-deoxy-D-gluconate <=> (4S)-4,6-Dihydroxy-2,5-dioxohexanoate. 2-Dehydro-3-deoxy-D-gluconate + NAD+ <=> (4S)-4,6-Dihydroxy-2,5-dioxohexanoate + NADH + H+ (R01542, EC 1.1.1.127). Catalysed by 2-dehydro-3-deoxy-D-gluconate 5-dehydrogenase: kduD (ACETK8_18795).
* L-Aspartate 4-semialdehyde <=> (2S,4S)-4-Hydroxy-2,3,4,5-tetrahydrodipicolinate. L-Aspartate 4-semialdehyde + Pyruvate <=> (2S,4S)-4-Hydroxy-2,3,4,5-tetrahydrodipicolinate + H2O (R10147, EC 4.3.3.7). Catalysed by 4-hydroxy-tetrahydrodipicolinate synthase: dapA (ACETK8_11735).
* 3-Hydroxypimeloyl-CoA <=> 3-Oxopimeloyl-CoA. 3-Hydroxypimeloyl-CoA + NAD+ <=> 3-Oxopimeloyl-CoA + NADH + H+ (R05305, EC 1.1.1.35). Catalysed by 3-hydroxyacyl-CoA dehydrogenase / enoyl-CoA hydratase / 3-hydroxybutyryl-CoA epimerase: ACETK8_03560.
* 3-Oxopimeloyl-CoA <=> Glutaryl-CoA. 3-Oxopimeloyl-CoA + CoA <=> Glutaryl-CoA + Acetyl-CoA (R05586, EC 2.3.1.16). Catalysed by acetyl-CoA acyltransferase: ACETK8_04165.
* Ammonia <=> L-Glutamine. ATP + L-Glutamate + Ammonia <=> ADP + Orthophosphate + L-Glutamine (R00253, EC 6.3.1.2). Catalysed by glutamine synthetase: glnA (ACETK8_10215).
* Acrylic acid <=> Acrylamide. Acrylic acid + Ammonia <=> Acrylamide + H2O (R05551, EC 3.5.1.4). Catalysed by amidase: ACETK8_15330.
* 3'-Phosphoadenylyl sulfate <=> Adenylyl sulfate. 3'-Phosphoadenylyl sulfate + H2O <=> Adenylyl sulfate + Orthophosphate (R00508, EC 3.1.3.7). Catalysed by 3'(2'), 5'-bisphosphate nucleotidase: cysQ (ACETK8_05980).
* O-Succinyl-L-homoserine + Hydrogen sulfide <=> L-Homocysteine + Succinate (R01288, EC 2.5.1.48). Catalysed by cystathionine gamma-synthase: metB (ACETK8_05330).
* Hydrogen sulfide <=> Polysulfide. n Hydrogen sulfide + n Quinone <=> Polysulfide + n Hydroquinone (R10152, EC 1.8.5.4). Catalysed by sulfide:quinone oxidoreductase: ACETK8_13030.
* Thiosulfate <=> Sulfite. Thiosulfate + Cyanide ion <=> Sulfite + Thiocyanate (R01931, EC 2.8.1.1). Catalysed by thiosulfate/3-mercaptopyruvate sulfurtransferase: ACETK8_11180.
* D-Glucose 1-phosphate <=> UDP-glucose. UTP + D-Glucose 1-phosphate <=> Diphosphate + UDP-glucose (R00289, EC 2.7.7.9). Catalysed by UTP--glucose-1-phosphate uridylyltransferase: ACETK8_01895.
* UDP-glucose <=> UDP-glucuronate. UDP-glucose + H2O + 2 NAD+ <=> UDP-glucuronate + 2 NADH + 2 H+ (R00286, EC 1.1.1.22). Catalysed by UDPglucose 6-dehydrogenase: ACETK8_17755.
* Ethanol <=> Acetaldehyde. Ethanol + NADP+ <=> Acetaldehyde + NADPH + H+ (R00746, EC 1.1.1.2). Catalysed by alcohol dehydrogenase (NADP+): ACETK8_12920.
* Ethanol <=> Acetaldehyde. Ethanol + NAD+ <=> Acetaldehyde + NADH + H+ (R00754, EC 1.1.1.1). Catalysed by S-(hydroxymethyl)glutathione dehydrogenase / alcohol dehydrogenase: ACETK8_18030.
* D-Fructose 1-phosphate <=> Glycerone phosphate. D-Fructose 1-phosphate <=> Glycerone phosphate + D-Glyceraldehyde (R02568, EC 4.1.2.13). Catalysed by fructose-bisphosphate aldolase, class II: fba.
* alpha-D-Glucose <=> beta-D-Glucose (R01602, EC 5.1.3.3). Catalysed by aldose 1-epimerase: ACETK8_18810.
* beta-D-Glucose <=> beta-D-Glucose 6-phosphate. ATP + beta-D-Glucose <=> ADP + beta-D-Glucose 6-phosphate (R01600, EC 2.7.1.2). Catalysed by glucokinase: glk (ACETK8_05175).
* alpha-D-Glucose <=> alpha-D-Glucose 6-phosphate. ATP + alpha-D-Glucose <=> ADP + alpha-D-Glucose 6-phosphate (R01786, EC 2.7.1.2). Catalysed by glucokinase: glk.
* D-Glucose 1-phosphate <=> alpha-D-Glucose 6-phosphate (R00959, EC 5.4.2.2). Catalysed by phosphoglucomutase: ACETK8_14440; phosphomannomutase / phosphoglucomutase: ACETK8_01860.
* myo-Inositol <=> 2,4,6/3,5-Pentahydroxycyclohexanone. myo-Inositol + NAD+ <=> 2,4,6/3,5-Pentahydroxycyclohexanone + NADH + H+ (R01183, EC 1.1.1.18). Catalysed by myo-inositol 2-dehydrogenase / D-chiro-inositol 1-dehydrogenase: iolG (ACETK8_14810).
* 3D-3,5/4-Trihydroxycyclohexane-1,2-dione <=> 5-Deoxy-D-glucuronate. 3D-3,5/4-Trihydroxycyclohexane-1,2-dione + H2O <=> 5-Deoxy-D-glucuronate (R08603, EC 3.7.1.22). Catalysed by 3D-(3,5/4)-trihydroxycyclohexane-1,2-dione acylhydrolase (decyclizing): ACETK8_14825.
* 2-Deoxy-5-keto-D-gluconic acid <=> 2-Deoxy-5-keto-D-gluconic acid 6-phosphate. 2-Deoxy-5-keto-D-gluconic acid + ATP <=> 2-Deoxy-5-keto-D-gluconic acid 6-phosphate + ADP (R05661, EC 2.7.1.92). Catalysed by 5-dehydro-2-deoxygluconokinase: iolC (ACETK8_14820).
* D-Glucuronate <=> D-Fructuronate (R01482, EC 5.3.1.12). Catalysed by glucuronate isomerase: uxaC.
* Pyridoxine <=> Pyridoxal. Pyridoxine + NADP+ <=> Pyridoxal + NADPH + H+ (R01708, EC 1.1.1.65). Catalysed by pyridoxine 4-dehydrogenase: ACETK8_07030, ACETK8_20340.
* Pyridoxamine <=> Pyridoxal. Pyridoxamine + H2O + Oxygen <=> Pyridoxal + Ammonia + Hydrogen peroxide (R01710, EC 1.4.3.5). Catalysed by pyridoxamine 5'-phosphate oxidase: pdxH (ACETK8_16090).
* Pyridoxine <=> Pyridoxal. Pyridoxine + Oxygen <=> Pyridoxal + Hydrogen peroxide (R01711, EC 1.4.3.5). Catalysed by pyridoxamine 5'-phosphate oxidase: pdxH.
* L-Homoserine <=> O-Phospho-L-homoserine. ATP + L-Homoserine <=> ADP + O-Phospho-L-homoserine (R01771, EC 2.7.1.39). Catalysed by homoserine kinase type II: ACETK8_05345.
* O-Phospho-L-homoserine <=> L-Threonine. O-Phospho-L-homoserine + H2O <=> L-Threonine + Orthophosphate (R01466, EC 4.2.3.1). Catalysed by threonine synthase: thrC (ACETK8_05350).
* L-Threonine <=> Glycine. L-Threonine <=> Glycine + Acetaldehyde (R00751, EC 4.1.2.48). Catalysed by threonine aldolase: ACETK8_08610.
* L-Homoserine <=> L-Aspartate 4-semialdehyde. L-Homoserine + NAD+ <=> L-Aspartate 4-semialdehyde + NADH + H+ (R01773, EC 1.1.1.3). Catalysed by homoserine dehydrogenase: ACETK8_05340.
* L-Homoserine <=> L-Aspartate 4-semialdehyde. L-Homoserine + NADP+ <=> L-Aspartate 4-semialdehyde + NADPH + H+ (R01775, EC 1.1.1.3). Catalysed by homoserine dehydrogenase: ACETK8_05340.
* L-Homoserine <=> O-Succinyl-L-homoserine. Succinyl-CoA + L-Homoserine <=> CoA + O-Succinyl-L-homoserine (R01777, EC 2.3.1.46). Catalysed by homoserine O-acetyltransferase/O-succinyltransferase: ACETK8_05335, ACETK8_10250.
* 4-(4-Deoxy-alpha-D-gluc-4-enuronosyl)-D-galacturonate <=> 5-Dehydro-4-deoxy-D-glucuronate. 4-(4-Deoxy-alpha-D-gluc-4-enuronosyl)-D-galacturonate <=> 2 5-Dehydro-4-deoxy-D-glucuronate (R04382, EC 4.2.2.6). Catalysed by oligogalacturonide lyase: ACETK8_17240.
* (S)-Lactate <=> Pyruvate. (S)-Lactate + NAD+ <=> Pyruvate + NADH + H+ (R00703, EC 1.1.1.27). Catalysed by L-lactate dehydrogenase: ACETK8_00815.
* L-Rhamnofuranose <=> L-Rhamnono-1,4-lactone. L-Rhamnofuranose + NAD+ <=> L-Rhamnono-1,4-lactone + NADH + H+ (R03942, EC 1.1.1.173). Catalysed by L-rhamnose 1-dehydrogenase: ACETK8_17275.
* L-Rhamnonate <=> 2-Dehydro-3-deoxy-L-rhamnonate. L-Rhamnonate <=> 2-Dehydro-3-deoxy-L-rhamnonate + H2O (R03774, EC 4.2.1.90). Catalysed by L-rhamnonate dehydratase: rhmD (ACETK8_17265).
* 2-Dehydro-3-deoxy-L-rhamnonate <=> 2,4-Diketo-3-deoxy-L-fuconate. 2-Dehydro-3-deoxy-L-rhamnonate + NAD+ <=> 2,4-Diketo-3-deoxy-L-fuconate + NADH + H+ (R11339, EC 1.1.1.401). Catalysed by 2-dehydro-3-deoxy-L-rhamnonate dehydrogenase (NAD+): ACETK8_17255.
* 2,4-Diketo-3-deoxy-L-fuconate <=> (S)-Lactate. 2,4-Diketo-3-deoxy-L-fuconate + H2O <=> (S)-Lactate + Pyruvate (R10691, EC 3.7.1.26). Catalysed by 2,4-didehydro-3-deoxy-L-rhamnonate hydrolase: ACETK8_17260.
* D-Mannonate <=> D-Fructuronate. D-Mannonate + NAD+ <=> D-Fructuronate + NADH + H+ (R02454, EC 1.1.1.57). Catalysed by fructuronate reductase: ACETK8_04060.
* N-Succinyl-LL-2,6-diaminoheptanedioate <=> LL-2,6-Diaminoheptanedioate. N-Succinyl-LL-2,6-diaminoheptanedioate + H2O <=> Succinate + LL-2,6-Diaminoheptanedioate (R02734, EC 3.5.1.18). Catalysed by succinyl-diaminopimelate desuccinylase: dapE (ACETK8_19650).
* LL-2,6-Diaminoheptanedioate <=> meso-2,6-Diaminoheptanedioate (R02735, EC 5.1.1.7). Catalysed by diaminopimelate epimerase: dapF (ACETK8_02750).
* meso-2,6-Diaminoheptanedioate <=> L-Lysine. meso-2,6-Diaminoheptanedioate <=> L-Lysine + CO2 (R00451, EC 4.1.1.20). Catalysed by diaminopimelate decarboxylase: lysA (ACETK8_03450).
* 2-Carboxy-2,5-dihydro-5-oxofuran-2-acetate <=> 2-Oxo-2,3-dihydrofuran-5-acetate. 2-Carboxy-2,5-dihydro-5-oxofuran-2-acetate <=> 2-Oxo-2,3-dihydrofuran-5-acetate + CO2 (R03470, EC 4.1.1.44). Catalysed by 4-carboxymuconolactone decarboxylase: ACETK8_15555.
* 3-Hydroxy-3-(4-methylpent-3-en-1-yl)glutaryl-CoA <=> 7-Methyl-3-oxo-6-octenoyl-CoA. 3-Hydroxy-3-(4-methylpent-3-en-1-yl)glutaryl-CoA <=> 7-Methyl-3-oxo-6-octenoyl-CoA + Acetate (R08090, EC 4.1.3.4). Catalysed by hydroxymethylglutaryl-CoA lyase: ACETK8_04305.
* 7-Methyl-3-oxo-6-octenoyl-CoA <=> 5-Methylhex-4-enoyl-CoA + Acetyl-CoA. 7-Methyl-3-oxo-6-octenoyl-CoA + CoA <=> 5-Methylhex-4-enoyl-CoA + Acetyl-CoA (R08091, EC 2.3.1.16). Catalysed by acetyl-CoA acyltransferase: ACETK8_04165.
* (2E)-5-Methylhexa-2,4-dienoyl-CoA <=> 3-Hydroxy-5-methylhex-4-enoyl-CoA. (2E)-5-Methylhexa-2,4-dienoyl-CoA + H2O <=> 3-Hydroxy-5-methylhex-4-enoyl-CoA (R08093, EC 4.2.1.17). Catalysed by 3-hydroxyacyl-CoA dehydrogenase / enoyl-CoA hydratase / 3-hydroxybutyryl-CoA epimerase: ACETK8_03560.
* 3-Hydroxy-5-methylhex-4-enoyl-CoA <=> 5-Methyl-3-oxo-4-hexenoyl-CoA. 3-Hydroxy-5-methylhex-4-enoyl-CoA + NAD+ <=> 5-Methyl-3-oxo-4-hexenoyl-CoA + NADH + H+ (R08094, EC 1.1.1.35). Catalysed by 3-hydroxyacyl-CoA dehydrogenase / enoyl-CoA hydratase / 3-hydroxybutyryl-CoA epimerase: ACETK8_03560.
* 5-Methyl-3-oxo-4-hexenoyl-CoA <=> 3-Methylcrotonyl-CoA. 5-Methyl-3-oxo-4-hexenoyl-CoA + CoA <=> 3-Methylcrotonyl-CoA + Acetyl-CoA (R08095, EC 2.3.1.16). Catalysed by acetyl-CoA acyltransferase: ACETK8_04165.
* O-Phospho-L-serine <=> 3-Phosphonooxypyruvate. O-Phospho-L-serine + 2-Oxoglutarate <=> 3-Phosphonooxypyruvate + L-Glutamate (R04173, EC 2.6.1.52). Catalysed by phosphoserine aminotransferase: ACETK8_06310.
* 2,3,4,5-Tetrahydrodipicolinate <=> (2S,4S)-4-Hydroxy-2,3,4,5-tetrahydrodipicolinate. 2,3,4,5-Tetrahydrodipicolinate + NAD+ + H2O <=> (2S,4S)-4-Hydroxy-2,3,4,5-tetrahydrodipicolinate + NADH + H+ (R04198, EC 1.17.1.8). Catalysed by 4-hydroxy-tetrahydrodipicolinate reductase: dapB (ACETK8_02320).
* 2,3,4,5-Tetrahydrodipicolinate <=> (2S,4S)-4-Hydroxy-2,3,4,5-tetrahydrodipicolinate. 2,3,4,5-Tetrahydrodipicolinate + NADP+ + H2O <=> (2S,4S)-4-Hydroxy-2,3,4,5-tetrahydrodipicolinate + NADPH + H+ (R04199, EC 1.17.1.8). Catalysed by 4-hydroxy-tetrahydrodipicolinate reductase: dapB.
* Protoanemonin <=> cis-Acetylacrylate. Protoanemonin + H2O <=> cis-Acetylacrylate (R05510, EC 3.1.1.45). Catalysed by carboxymethylenebutenolidase: ACETK8_02295.
* 2,3,4,5-Tetrahydrodipicolinate <=> N-Succinyl-2-L-amino-6-oxoheptanedioate. Succinyl-CoA + 2,3,4,5-Tetrahydrodipicolinate + H2O <=> CoA + N-Succinyl-2-L-amino-6-oxoheptanedioate (R04365, EC 2.3.1.117). Catalysed by 2,3,4,5-tetrahydropyridine-2,6-dicarboxylate N-succinyltransferase: dapD (ACETK8_19465).
* N-Succinyl-LL-2,6-diaminoheptanedioate <=> N-Succinyl-2-L-amino-6-oxoheptanedioate. N-Succinyl-LL-2,6-diaminoheptanedioate + 2-Oxoglutarate <=> N-Succinyl-2-L-amino-6-oxoheptanedioate + L-Glutamate (R04475, EC 2.6.1.17). Catalysed by acetylornithine/N-succinyldiaminopimelate aminotransferase: ACETK8_19600; N-succinyldiaminopimelate aminotransferase: ACETK8_17150.
* cis-4-Carboxymethylenebut-2-en-4-olide <=> 2-Maleylacetate. cis-4-Carboxymethylenebut-2-en-4-olide + H2O <=> 2-Maleylacetate (R03893, EC 3.1.1.45). Catalysed by carboxymethylenebutenolidase: ACETK8_02295.
* trans-3-Chloro-2-propene-1-ol <=> trans-3-Chloroallyl aldehyde. trans-3-Chloro-2-propene-1-ol + NAD+ <=> trans-3-Chloroallyl aldehyde + NADH + H+ (R05233, EC 1.1.1.1). Catalysed by S-(hydroxymethyl)glutathione dehydrogenase / alcohol dehydrogenase: ACETK8_18030.
* cis-3-Chloro-2-propene-1-ol <=> cis-3-Chloroallyl aldehyde. cis-3-Chloro-2-propene-1-ol + NAD+ <=> cis-3-Chloroallyl aldehyde + NADH + H+ (R05234, EC 1.1.1.1). Catalysed by S-(hydroxymethyl)glutathione dehydrogenase / alcohol dehydrogenase: ACETK8_18030.
* Fluorene <=> Fluoren-9-ol. Fluorene + Oxygen + NADH + H+ <=> Fluoren-9-ol + NAD+ + H2O (R05422, EC 1.14.12.12, 1.14.12.-). Catalysed by naphthalene 1,2-dioxygenase ferredoxin component: ACETK8_15075.
* Fluorene <=> (+)-(3S,4R)-cis-3,4-Dihydroxy-3,4-dihydrofluorene. Fluorene + Oxygen + NADH + H+ <=> (+)-(3S,4R)-cis-3,4-Dihydroxy-3,4-dihydrofluorene + NAD+ (R05423, EC 1.14.12.12). Catalysed by naphthalene 1,2-dioxygenase ferredoxin component: ACETK8_15075.
* Ethylbenzene <=> Styrene. Ethylbenzene <=> Styrene + 2 H+ (R05424, EC 1.14.12.12). Catalysed by naphthalene 1,2-dioxygenase ferredoxin component: ACETK8_15075.
* Ethylbenzene <=> (S)-1-Phenylethanol. Ethylbenzene + Oxygen + NADH + H+ <=> (S)-1-Phenylethanol + NAD+ + H2O (R05425, EC 1.14.12.12). Catalysed by naphthalene 1,2-dioxygenase ferredoxin component: ACETK8_15075.
* Acetophenone <=> 2-Hydroxyacetophenone. 2 Acetophenone + Oxygen <=> 2 2-Hydroxyacetophenone (R05427, EC 1.14.12.12). Catalysed by naphthalene 1,2-dioxygenase ferredoxin component: ACETK8_15075.
* Benzoylacetyl-CoA <=> Benzoyl-CoA. Benzoylacetyl-CoA + CoA <=> Benzoyl-CoA + Acetyl-CoA (R05506, EC 2.3.1.16). Catalysed by acetyl-CoA acyltransferase: ACETK8_04165.
* (S)-1-Phenylethanol <=> Acetophenone. (S)-1-Phenylethanol + Oxygen + NADH + H+ <=> Acetophenone + NAD+ + 2 H2O (R05426, EC 1.14.12.12). Catalysed by naphthalene 1,2-dioxygenase ferredoxin component: ACETK8_15075.
* Phenylpropanoate <=> cis-3-(Carboxy-ethyl)-3,5-cyclo-hexadiene-1,2-diol. Phenylpropanoate + Oxygen + NADH + H+ <=> cis-3-(Carboxy-ethyl)-3,5-cyclo-hexadiene-1,2-diol + NAD+ (R06782, EC 1.14.12.19). Catalysed by 3-phenylpropionate/trans-cinnamate dioxygenase ferredoxin reductase component: ACETK8_15090, ACETK8_17560.
* cis-2-Chloro-4-carboxymethylenebut-2-en-1,4-olide <=> 2-Chloromaleylacetate. cis-2-Chloro-4-carboxymethylenebut-2-en-1,4-olide + H2O <=> 2-Chloromaleylacetate (R05511, EC 3.1.1.45). Catalysed by carboxymethylenebutenolidase: ACETK8_02295.
* trans-4-Carboxymethylenebut-2-en-4-olide <=> 2-Maleylacetate. trans-4-Carboxymethylenebut-2-en-4-olide + H2O <=> 2-Maleylacetate (R06838, EC 3.1.1.45). Catalysed by carboxymethylenebutenolidase: ACETK8_02295.
* D-Mannonate <=> 2-Dehydro-3-deoxy-D-gluconate. D-Mannonate <=> 2-Dehydro-3-deoxy-D-gluconate + H2O (R05606, EC 4.2.1.8). Catalysed by mannonate dehydratase: manD (ACETK8_06765).
* Ferulate <=> Feruloyl-CoA. Ferulate + CoA + ATP <=> Feruloyl-CoA + Products of ATP breakdown (R05744, EC 6.2.1.34). Catalysed by trans-feruloyl-CoA synthase: ACETK8_05790.
* Limonene-1,2-epoxide <=> Limonene-1,2-diol. Limonene-1,2-epoxide + H2O <=> Limonene-1,2-diol (R05784, EC 3.3.2.8). Catalysed by limonene-1,2-epoxide hydrolase: ACETK8_05695.
* 2,5-Dichloro-carboxymethylenebut-2-en-4-olide <=> 2,5-Dichloro-4-oxohex-2-enedioate. 2,5-Dichloro-carboxymethylenebut-2-en-4-olide + H2O <=> 2,5-Dichloro-4-oxohex-2-enedioate (R06835, EC 3.1.1.45). Catalysed by carboxymethylenebutenolidase: ACETK8_02295.
* 1-Methylnaphthalene <=> cis-1,2-Dihydroxy-1,2-dihydro-8-methylnaphthalene. 1-Methylnaphthalene + Oxygen + NADH + H+ <=> cis-1,2-Dihydroxy-1,2-dihydro-8-methylnaphthalene + NAD+ (R06909, EC 1.14.12.12). Catalysed by naphthalene 1,2-dioxygenase ferredoxin component: ACETK8_15075.
* 1-Hydroxymethylnaphthalene <=> 1-Naphthaldehyde. 1-Hydroxymethylnaphthalene + NAD+ <=> 1-Naphthaldehyde + NADH + H+ (R06917, EC 1.1.1.1). Catalysed by S-(hydroxymethyl)glutathione dehydrogenase / alcohol dehydrogenase: ACETK8_18030.
* (2-Naphthyl)methanol <=> 2-Naphthaldehyde. (2-Naphthyl)methanol + NAD+ <=> 2-Naphthaldehyde + NADH + H+ (R06927, EC 1.1.1.1). Catalysed by S-(hydroxymethyl)glutathione dehydrogenase / alcohol dehydrogenase: ACETK8_18030.
* (2-Naphthyl)methanol <=> cis-1,2-Dihydroxy-1,2-dihydro-7-hydroxymethylnaphthalene. (2-Naphthyl)methanol + Oxygen + NADH + H+ <=> cis-1,2-Dihydroxy-1,2-dihydro-7-hydroxymethylnaphthalene + NAD+ (R06930, EC 1.14.12.12). Catalysed by naphthalene 1,2-dioxygenase ferredoxin component: ACETK8_15075.
* 2-Methylnaphthalene <=> cis-1,2-Dihydroxy-1,2-dihydro-7-methylnaphthalene. 2-Methylnaphthalene + Oxygen + NADH + H+ <=> cis-1,2-Dihydroxy-1,2-dihydro-7-methylnaphthalene + NAD+ (R06937, EC 1.14.12.12). Catalysed by naphthalene 1,2-dioxygenase ferredoxin component: ACETK8_15075.
* 2-Phenylacetamide <=> Phenylacetic acid. 2-Phenylacetamide + H2O <=> Phenylacetic acid + Ammonia (R02540, EC 3.5.1.4). Catalysed by amidase: ACETK8_15330.
* Anthracene <=> Anthracene-cis-1,2-dihydrodiol. Anthracene + Oxygen + NADH + H+ <=> Anthracene-cis-1,2-dihydrodiol + NAD+ (R07704, EC 1.14.12.12). Catalysed by naphthalene 1,2-dioxygenase ferredoxin component: ACETK8_15075.
* Nitrobenzene <=> Catechol. Nitrobenzene + Oxygen + NADH + H+ <=> Catechol + Nitrite + NAD+ (R07706, EC 1.14.12.23). Catalysed by naphthalene 1,2-dioxygenase ferredoxin component: ACETK8_15075.
* Benzamide <=> Benzoate. Benzamide + H2O <=> Benzoate + Ammonia (R05590, EC 3.5.1.4). Catalysed by amidase: ACETK8_15330.
* Trinitrotoluene <=> 4-Hydroxylamino-2,6-dinitrotoluene. Trinitrotoluene + 2 NADPH + 2 H+ <=> 4-Hydroxylamino-2,6-dinitrotoluene + 2 NADP+ + H2O (R08014, EC 1.-.-.-). Catalysed by N-ethylmaleimide reductase: ACETK8_05995.
* Trinitrotoluene <=> 4-Hydroxylamino-2,6-dinitrotoluene. Trinitrotoluene + 2 NADH + 2 H+ <=> 4-Hydroxylamino-2,6-dinitrotoluene + 2 NAD+ + H2O (R08017, EC 1.-.-.-). Catalysed by N-ethylmaleimide reductase: ACETK8_05995.
* Trinitrotoluene <=> 2-Hydroxylamino-4,6-dinitrotoluene. Trinitrotoluene + 2 NADH + 2 H+ <=> 2-Hydroxylamino-4,6-dinitrotoluene + 2 NAD+ + H2O (R08042, EC 1.-.-.-). Catalysed by N-ethylmaleimide reductase: ACETK8_05995.
* 5-Fluoromuconolactone <=> 2-Maleylacetate. 5-Fluoromuconolactone + H2O <=> 2-Maleylacetate + Hydrofluoric acid (R08120, EC 3.1.1.45). Catalysed by carboxymethylenebutenolidase: ACETK8_02295.
* 4-Fluoromuconolactone <=> 2-Maleylacetate. 4-Fluoromuconolactone + H2O <=> 2-Maleylacetate + Hydrofluoric acid (R08121, EC 3.1.1.45). Catalysed by carboxymethylenebutenolidase: ACETK8_02295.
* 2,3,5-Trichlorodienelactone <=> 2,3,5-Trichloromaleylacetate. 2,3,5-Trichlorodienelactone + H2O <=> 2,3,5-Trichloromaleylacetate (R09136, EC 3.1.1.45). Catalysed by carboxymethylenebutenolidase: ACETK8_02295.
* Benzo[a]pyrene <=> Benzo[a]pyrene-cis-9,10-dihydrodiol. Benzo[a]pyrene + Oxygen + NADH + H+ <=> Benzo[a]pyrene-cis-9,10-dihydrodiol + NAD+ (R09159, EC 1.14.12.12). Catalysed by naphthalene 1,2-dioxygenase ferredoxin component: ACETK8_15075.
* 3-Chloro-2-methyldienelactone <=> 3-Chloro-2-methylmaleylacetate. 3-Chloro-2-methyldienelactone + H2O <=> 3-Chloro-2-methylmaleylacetate (R09220, EC 3.1.1.45). Catalysed by carboxymethylenebutenolidase: ACETK8_02295.
* 2-Chloro-5-methyl-cis-dienelactone <=> 2-Chloro-5-methylmaleylacetate. 2-Chloro-5-methyl-cis-dienelactone + H2O <=> 2-Chloro-5-methylmaleylacetate (R09222, EC 3.1.1.45). Catalysed by carboxymethylenebutenolidase: ACETK8_02295.
* 2,4-Dinitrotoluene <=> 4-Methyl-5-nitrocatechol. 2,4-Dinitrotoluene + NADH + Oxygen + H+ <=> 4-Methyl-5-nitrocatechol + NAD+ + Nitrite (R09233, EC 1.14.12.24). Catalysed by naphthalene 1,2-dioxygenase ferredoxin component: ACETK8_15075.
* (4S)-Limonene-1,2-epoxide <=> (1R,2R,4S)-Limonene-1,2-diol. (4S)-Limonene-1,2-epoxide + H2O <=> (1R,2R,4S)-Limonene-1,2-diol (R09387, EC 3.3.2.8). Catalysed by limonene-1,2-epoxide hydrolase: ACETK8_05695.
* 1D-chiro-Inositol <=> 1-Keto-D-chiro-inositol. 1D-chiro-Inositol + NAD+ <=> 1-Keto-D-chiro-inositol + NADH + H+ (R09951, EC 1.1.1.369). Catalysed by myo-inositol 2-dehydrogenase / D-chiro-inositol 1-dehydrogenase: iolG.
* L-Rhamnose <=> L-Rhamnono-1,4-lactone. L-Rhamnose + NADP+ <=> L-Rhamnono-1,4-lactone + NADPH + H+ (R10788, EC 1.1.1.377, 1.1.1.378). Catalysed by L-rhamnose 1-dehydrogenase: ACETK8_17275.
* L-Rhamnose <=> L-Rhamnono-1,4-lactone. L-Rhamnose + NAD+ <=> L-Rhamnono-1,4-lactone + NADH + H+ (R10995, EC 1.1.1.378). Catalysed by L-rhamnose 1-dehydrogenase: ACETK8_17275.
* 3,24-Dioxocholest-4-en-26-oyl-CoA <=> 3-Oxochol-4-en-24-oyl-CoA. 3,24-Dioxocholest-4-en-26-oyl-CoA + CoA <=> 3-Oxochol-4-en-24-oyl-CoA + Propanoyl-CoA (R13467, EC 2.3.1.16). Catalysed by acetyl-CoA acyltransferase: ACETK8_04165.
* 3,22-Dioxochol-4-en-24-oyl-CoA <=> 3-Oxopregnene-20-carboxyl-CoA. 3,22-Dioxochol-4-en-24-oyl-CoA + CoA <=> 3-Oxopregnene-20-carboxyl-CoA + Acetyl-CoA (R13471, EC 2.3.1.16). Catalysed by acetyl-CoA acyltransferase: ACETK8_04165.
* 3-[(3aS,4S,5R,7aS)-5-Hydroxy-7a-methyl-1-oxooctahydro-1H-inden-4-yl]-3-oxopropanoyl-CoA <=> (3aS,4S,5R,7aS)-5-Hydroxy-7a-methyl-1-oxooctahydro-1H-indene-4-carboxyl-CoA + Acetyl-CoA. 3-[(3aS,4S,5R,7aS)-5-Hydroxy-7a-methyl-1-oxooctahydro-1H-inden-4-yl]-3-oxopropanoyl-CoA + CoA <=> (3aS,4S,5R,7aS)-5-Hydroxy-7a-methyl-1-oxooctahydro-1H-indene-4-carboxyl-CoA + Acetyl-CoA (R13479, EC 2.3.1.16). Catalysed by acetyl-CoA acyltransferase: ACETK8_04165.
* 9-Carboxy-6-methyl-3,7-dioxononanoyl-CoA <=> 7-Carboxy-4-methyl-5-oxoheptanoyl-CoA. 9-Carboxy-6-methyl-3,7-dioxononanoyl-CoA + CoA <=> 7-Carboxy-4-methyl-5-oxoheptanoyl-CoA + Acetyl-CoA (R13483, EC 2.3.1.16). Catalysed by acetyl-CoA acyltransferase: ACETK8_04165.

[Other genes on the map]
* ACETK8_15960: CaiB/BaiF CoA transferase family protein [K01796; EC 5.1.99.4]
* kduI (ACETK8_18790): (GenBank) 5-dehydro-4-deoxy-D-glucuronate isomerase [K01815; EC 5.3.1.17]
* ACETK8_01675: 2Fe-2S iron-sulfur cluster-binding protein [K04755]
* ACETK8_03815: LLM class flavin-dependent oxidoreductase [K17228; EC 1.14.14.35]

This pathway is Microbial metabolism in diverse environments - Brevundimonas staleyi.
KEGG pathway bsta01120

[Modules complete in this genome]
* Pentose phosphate pathway, non-oxidative phase, fructose-6P => ribose-5P (M00007)
* Entner-Doudoroff pathway, glucose-6P => glyceraldehyde-3P + pyruvate (M00008)
* Assimilatory sulfate reduction, sulfate => H2S (M00176)
* CAM (Crassulacean acid metabolism), dark (M00168)
* CAM (Crassulacean acid metabolism), light (M00169)
